dimethyl sulfide biosynthesis from methionine in an organism or community that the file does not name
Subsystem of MGYG000317366.gff (ParkinsonLab/ChickenGIT_modeling), a genome-scale metabolic model of an organism or community that the file does not name. It holds 4 reactions and 1 gene.

1. L-methionine methanethiol-lyase (deaminating;2-oxobutanoate-forming) (rxn00456_c0), EC 4.4.1.11
   H2O + L-Methionine → NH3 + MTTL + 2-Oxobutyrate  (cytosol)
   Genes: MGYG000317366_1_24108_22978

2. Selenomethionine methanethiol-lyase (deaminating) (rxn03263_c0), EC 4.4.1.1, 4.2.1.15
   H2O + Selenomethionine ⇌ NH3 + 2-Oxobutyrate + Methaneselenol  (cytosol)
   Genes: MGYG000317366_1_24108_22978

3. L-methionine methanethiol-lyase (rxn14359_c0), EC 4.4.1.11
   L-Methionine ⇌ MTTL + 2-Aminobut-2-enoate  (cytosol)
   Genes: MGYG000317366_1_24108_22978

4. 2-Aminobut-2-enoate aminohydrolase (spontaneous) (rxn14167_c0), EC 4.4.1.1, 4.2.1.15
   H2O + 2-Aminobut-2-enoate → NH3 + 2-Oxobutyrate  (cytosol)
   Genes: MGYG000317366_1_24108_22978